Glycine Biosynthesis (SMP0391953)

Organism: Trabulsiella guamensis ATCC 49490
Category: Metabolite Pathway / Metabolic
Propagated by homology from SMP0000828

Summary:
Glycine biosynthesis is dependent on L-serine. L-serine is enters the cell through transporters (serine / threonine:H+ symporter TdcC, serine/threonine: Na symporter , serine:H+ symporter SdaC) and then proceeds through reversible reaction with a tetrahydrofolic acid through a serine hydroxymethyltransferase enzyme in order to produce glycine, 5,10-methylene tetrahydrofolate and water. 5,10-methylene tetrahydrofolate is a major source of one-carbon units used in other metabolic pathways.